One subsystem of SRR9219873.asm1 (Gibbons-Lab/2021_microbiome_course_data), a genome-scale metabolic model of an organism or community that the file does not name: 7 reactions and 5 genes.
The model file names no subsystems; reactions are grouped by the subsystem or pathway that their identifiers have in BiGG, VMH, KEGG or MetaCyc, so a group may be only a fragment of its pathway.

1. Dihydrodipicolinate reductase (NADH) reversible, EC 1.3.1.26
   2,3-Dihydrodipicolinate + H+ + NADH → NAD+ + 2,3,4,5-Tetrahydrodipicolinate  (cytosol)
   Genes: k141_101_207

2. L-2,3,4,5-tetrahydrodipicolinate N2-acetyltransferase, EC 2.3.1.-, 2.3.1.89
   Acetyl-CoA + H2O + 2,3,4,5-Tetrahydrodipicolinate ⇌ CoA + N-Acetyl-L-2-amino-6-oxopimelate  (cytosol)
   Genes: k141_120_11

3. E N-acetyl-L,L-diaminopimelate aminotransferase, EC 2.6.1.-
   L-Glutamate + N-Acetyl-L-2-amino-6-oxopimelate ⇌ 2-Oxoglutarate + N6-Acetyl-LL-2,6-diaminoheptanedioate  (cytosol)
   Genes: k141_24_174

4. AACT
   Acetyl-CoA + 2-Oxoglutarate + H2O + 2 H+ ⇌ CoA + 2 Hydroxybutane 1 2 4 tricarboxylate C7H7O7  (cytosol)
   Genes: k141_101_250

5. HCITI
   2 Hydroxybutane 1 2 4 tricarboxylate C7H7O7 ⇌ Homoisocitrate C7H7O7  (cytosol)

6. HICITD
   Homoisocitrate C7H7O7 + NAD+ ⇌ 2 Oxoadipate + CO2 + 3 H+ + NADH  (cytosol)
   Genes: k141_101_250

7. N-acetyl-L,L-diaminopimelate deacetylase, EC 3.5.1.47
   H2O + N6-Acetyl-LL-2,6-diaminoheptanedioate ⇌ LL-2,6-Diaminoheptanedioate + Acetate  (cytosol)
   Genes: k141_37_164

Genes: k141_101_250, k141_24_174, k141_37_164, k141_101_207, k141_120_11

Subsystem: Lysine biosynthesis